esculetin modification in an organism or community that the file does not name
Subsystem of Soybean_GSMM (LucianaMartins26/DielModels), a genome-scale metabolic model of an organism or community that the file does not name. It holds 4 reactions and 9 genes.
The model file names no subsystems; reactions are grouped by the subsystem or pathway that their identifiers have in BiGG, VMH, KEGG or MetaCyc, so a group may be only a fragment of its pathway.

1. cichoriin transglucosylase (6-O-glucosyltransferase activity)
   esculetin + β-D-glucose → esculin + H2O  (cytosol)

2. flavonol-3-O-glucosyltransferase
   UDP-α-D-glucose + esculetin → 3-O-β-D-glucosyl-esculetin + H+ + UDP  (cytosol)
   Genes: GN7V-46440 or GN7V-43572

3. esculetin-O-methyltransferase
   esculetin + S-adenosyl-L-methionine → S-adenosyl-L-homocysteine + H+ + scopoletin  (cytosol)

4. RXN-14182_c
   UDP-α-D-glucose + esculetin → esculin + H+ + UDP  (cytosol)
   Genes: GN7V-42717 or GN7V-55129 or GN7V-46804 or GN7V-42579 or GN7V-53610 or GN7V-41356 or GN7V-58566